Biotin metabolism in an organism or community that the file does not name
Subsystem of 1496.3068.PATRIC.KEGGprot.bhi (csbl/cdifficile_diet_interactions), a genome-scale metabolic model of an organism or community that the file does not name. It holds 3 reactions and 4 genes.
The model file names no subsystems; reactions are grouped by the subsystem or pathway that their identifiers have in BiGG, VMH, KEGG or MetaCyc, so a group may be only a fragment of its pathway.
Identifiers like hwc:Hqrw_3305 are KEGG genes, often of other species, which seem to stand in for this genome's matching genes.

1. Biotin:CoA ligase (AMP-forming), EC 6.2.1.11, 6.3.4.10, 6.3.4.11
   BIOT + ATP => Biotinyl-5-AMP + PPi  (cytosol)
   Genes: hwc:Hqrw_3305 or cdf:CD630_35580 or wci:WS105_0555

2. Biotinyl-5'-AMP:apo-[carboxylase] ligase (AMP-forming), EC 6.3.4.10, 6.3.4.11, 6.3.4.15
   Apo-[carboxylase] + Biotinyl-5-AMP <=> Holo-[carboxylase] + AMP + 2 H+  (cytosol)
   Genes: hwc:Hqrw_3305 or cdf:CD630_35580 or wci:WS105_0555

3. 7,8-Diaminononanoate:carbon-dioxide cyclo-ligase, EC 6.3.3.3
   7-8-Diaminononanoate + ATP + CO2 => Dethiobiotin + ADP + Phosphate + 3 H+  (cytosol)
   Genes: sgl:SG1466

Genes: hwc:Hqrw_3305, cdf:CD630_35580, wci:WS105_0555, sgl:SG1466